KBase model GCF_001578185.1: Alanine, aspartate and glutamate metabolism
Organism: Peribacillus simplex
17 reactions and 36 genes.
The model file names no subsystems; reactions are grouped by the subsystem or pathway that their identifiers have in BiGG, VMH, KEGG or MetaCyc, so a group may be only a fragment of its pathway.

1. L-Alanine:glyoxylate aminotransferase, EC 2.6.1.44
   L-Alanine + Glyoxalate ⇌ Pyruvate + Glycine  (cytosol)
   Genes: UP17_RS04855

2. L-Alanine:NAD+ oxidoreductase (deaminating), EC 1.4.1.1
   H2O + NAD + L-Alanine ⇌ NADH + NH3 + Pyruvate + H+  (cytosol)
   Genes: UP17_RS04605

3. (S)-1-pyrroline-5-carboxylate:NAD+ oxidoreductase, EC 1.5.1.12
   2 H2O + NAD + 1-Pyrroline-5-carboxylate ⇌ NADH + L-Glutamate + H+  (cytosol)
   Genes: UP17_RS19115 and UP17_RS22395

4. L-glutamine:D-fructose-6-phosphate isomerase (deaminating), EC 2.6.1.16
   L-Glutamine + D-fructose-6-phosphate ⇌ L-Glutamate + D-Glucosamine phosphate  (cytosol)
   Genes: UP17_RS08905 and UP17_RS00990

5. L-Glutamate:NAD+ oxidoreductase (deaminating), EC 1.4.1.2, 1.4.1.3, 1.4.1.4
   H2O + NAD + L-Glutamate ⇌ NADH + NH3 + 2-Oxoglutarate + H+  (cytosol)
   Genes: UP17_RS15555 and UP17_RS14905 and UP17_RS02845 and UP17_RS19105

6. L-Glutamate:NADP+ oxidoreductase (deaminating), EC 1.4.1.3, 1.4.1.4
   H2O + NADP + L-Glutamate ⇌ NADPH + NH3 + 2-Oxoglutarate + H+  (cytosol)
   Genes: UP17_RS24805 and UP17_RS02845

7. L-Aspartate:2-oxoglutarate aminotransferase, EC 2.6.1.1
   2-Oxoglutarate + L-Aspartate ⇌ L-Glutamate + Oxaloacetate  (cytosol)
   Genes: UP17_RS15255 and UP17_RS22810 and UP17_RS20900 and UP17_RS22365 and UP17_RS19980 and UP17_RS23980 and UP17_RS20575 and UP17_RS25230 and UP17_RS03605

8. L-Glutamate:ammonia ligase (ADP-forming), EC 6.3.1.2
   ATP + NH3 + L-Glutamate → ADP + Phosphate + L-Glutamine + H+  (cytosol)
   Genes: UP17_RS08370

9. L-aspartate:L-glutamine amido-ligase (AMP-forming), EC 6.3.5.4
   H2O + ATP + L-Aspartate + L-Glutamine → PPi + AMP + L-Glutamate + 2 H+ + L-Asparagine  (cytosol)
   Genes: UP17_RS17150

10. L-Glutamate:NADP+ oxidoreductase (transaminating), EC 1.4.1.13
   NADP + 2 L-Glutamate ⇌ NADPH + 2-Oxoglutarate + L-Glutamine + H+  (cytosol)
   Genes: UP17_RS21975 and UP17_RS03845 and UP17_RS21970 and UP17_RS04685

11. L-Glutamine amidohydrolase, EC 3.5.1.2, 3.5.1.38, 6.3.5.4
   H2O + L-Glutamine → NH3 + L-Glutamate  (cytosol)
   Genes: UP17_RS04435 and UP17_RS04020 and UP17_RS09420

12. L-Asparagine amidohydrolase, EC 3.5.1.1, 3.5.1.38
   H2O + L-Asparagine → NH3 + L-Aspartate  (cytosol)
   Genes: UP17_RS15545

13. L-Aspartic acid:oxygen oxidoreductase (deaminating), EC 1.4.3.16, 1.4.3.2
   H2O + O2 + L-Aspartate → NH3 + H2O2 + Oxaloacetate  (cytosol)
   Genes: UP17_RS17480

14. L-Aspartate:ammonia ligase (AMP-forming), EC 6.3.1.1, 6.3.5.4
   ATP + NH3 + L-Aspartate → PPi + AMP + 2 H+ + L-Asparagine  (cytosol)
   Genes: UP17_RS19600

15. L-Citrulline:L-aspartate ligase (AMP-forming), EC 6.3.4.5
   ATP + L-Aspartate + Citrulline ⇌ PPi + AMP + 2 H+ + L-Argininosuccinate  (cytosol)
   Genes: UP17_RS18285

16. 2-(Nomega-L-arginino)succinate arginine-lyase (fumarate-forming), EC 4.3.2.1
   L-Argininosuccinate ⇌ L-Arginine + Fumarate  (cytosol)
   Genes: UP17_RS03385 and UP17_RS18280

17. L-Aspartate ammonia-lyase, EC 3.5.1.38, 4.3.1.1
   L-Aspartate ⇌ NH3 + Fumarate  (cytosol)
   Genes: UP17_RS13410

Genes: UP17_RS17480, UP17_RS17150, UP17_RS03385, UP17_RS18280, UP17_RS19600, UP17_RS04855, UP17_RS08905, UP17_RS00990, UP17_RS19115, UP17_RS22395, UP17_RS15555, UP17_RS14905, UP17_RS02845, UP17_RS19105, UP17_RS08370, UP17_RS04435, UP17_RS04020, UP17_RS09420, UP17_RS24805, UP17_RS04605, UP17_RS15255, UP17_RS22810, UP17_RS20900, UP17_RS22365, UP17_RS19980, UP17_RS23980, UP17_RS20575, UP17_RS25230, UP17_RS03605, UP17_RS18285, UP17_RS21975, UP17_RS03845, UP17_RS21970, UP17_RS04685, UP17_RS15545, UP17_RS13410